Carotenoid biosynthesis in Corynebacterium pseudotuberculosis C231
Subsystem of KBase model GCF_000144675.1, a genome-scale metabolic model of Corynebacterium pseudotuberculosis C231. It holds 3 reactions and 1 gene.
The model file names no subsystems; reactions are grouped by the subsystem or pathway that their identifiers have in BiGG, VMH, KEGG or MetaCyc, so a group may be only a fragment of its pathway.

- 2 Geranylgeranyl diphosphate → PPi + H+ + Prephytoene diphosphate in the cytosol. Geranylgeranyl-diphosphate:geranylgeranyl-diphosphate geranylgeranyltransferase (EC 2.5.1.32, 2.5.1.99), encoded by CPC231_RS20705. KEGG R02065.
- Prephytoene diphosphate → PPi + H+ + 15-cis-Phytoene in the cytosol. prephytoene diphosphate:geranylgeranyl-diphosphate geranylgeranyltransferase (EC 2.5.1.32), encoded by CPC231_RS20705. KEGG R04218.
- Prephytoene diphosphate → PPi + H+ + Phytoene in the cytosol. prephytoene diphosphate:geranylgeranyl-diphosphate geranylgeranyltransferase (EC 2.5.1.32), encoded by CPC231_RS20705. KEGG R07270.